Pentose and glucuronate interconversions in Helicobacter pylori Hp H 10
Subsystem of AGORA2 Helicobacter pylori Hp H 10, a genome-scale metabolic model of Helicobacter pylori Hp H 10, version 2.01. It holds 6 reactions and 7 genes.
Reactions are grouped by the subsystem they have in other AGORA2 strains.

1. L-arabinose isomerase, EC 5.3.1.4
   L-arabinose <=> L-Ribulose  (cytoplasm)
   Genes: AYS21_RS00565

2. 2-dehydro-3-deoxygluconokinase, EC 2.7.1.178, 2.7.1.45
   2-Dehydro-3-deoxy-D-gluconate + ATP => 2-Dehydro-3-deoxy-D-gluconate 6-phosphate + ADP + H+  (cytoplasm)
   Genes: AYS21_RS04985

3. D ribose aldose ketose isomerase
   D-ribose <=> D-ribulose  (cytoplasm)
   Genes: AYS21_RS06700

4. D-Galactono-1,4-lactone hydroxyacylhydrolase
   gamma-D-Galactonolactone + H2O <=> D-Galactonate + H+  (cytoplasm)
   Genes: WP_000174009.1

5. L-ribulose-5-phosphate 3-epimerase
   L-Ribulose 5-phosphate <=> L-Xylulose 5-phosphate  (cytoplasm)
   Genes: 992063.3.12_38.peg

6. xylose isomerase, EC 5.3.1.5
   aldehydo-D-xylose <=> D-xylulose  (cytoplasm)
   Genes: WP_000957658.1 or AYS21_RS06090